# De Novo Triacylglycerol Biosynthesis TG(a-25:0/a-21:0/i-24:0) (PW165001)

Organism: Bos taurus
Category: Metabolic
Propagated by homology from PW040131

## Summary
A triglyceride (TG, triacylglycerol, TAG, or triacylglyceride) is an ester derived from glycerol and three fatty acids. Triglycerides are the main constituents of body fat in humans and other animals, as well as vegetable fat. They are also present in the blood to enable the bidirectional transference of adipose fat and blood glucose from the liver, and are a major component of human skin oils. (Wikipedia) De novo biosynthesis of triglycerides is also known as the phosphatidic acid pathway, and it is mainly associated with the liver and adipose tissue. All membrane-localized enzymes are coloured dark green in the image. First, dihydroxyacetone phosphate (or glycerone phosphate) from glycolysis is used by the cytosolic enzyme glycerol-3-phosphate dehydrogenase [NAD(+)] to synthesize sn-glycerol 3-phosphate. Second, the mitochondrial outer membrane enzyme glycerol-3-phosphate acyltransferase esterifies an acyl-group to the sn-1 position of sn-glycerol 3-phosphate to form 1-acyl-sn-glycerol 3-phosphate (lysophosphatidic acid or LPA). The next three steps are localized to the endoplasmic reticulum membrane. The enzyme 1-acyl-sn-glycerol-3-phosphate acyltransferase converts LPA into phosphatidic acid (1,2-diacyl-sn-glycerol 3-phosphate) by esterifying an acyl-group to the sn-2 position of the glycerol backbone. Next, magnesium-dependent phosphatidate phosphatase catalyzes the conversion of phosphatidic acid into diacylglycerol. Last, the enzyme diacylglycerol O-acyltransferase synthesizes triacylglycerol from diacylglycerol and a fatty acyl-CoA.

## Reactions among these elements
1. Dihydroxyacetone phosphate + NADH => Glycerol 3-phosphate + NAD; enzyme: Glycerol-3-phosphate dehydrogenase [NAD(+)], cytoplasmic (GPD1)
2. Anteisopentacosanoyl-CoA + Glycerol 3-phosphate => Coenzyme A + LysoPA(a-25:0/0:0); enzyme: Glycerol-3-phosphate acyltransferase (GNPAT)
3. LysoPA(a-25:0/0:0) + Anteisoheneicosanoyl-CoA => Coenzyme A + PA(a-25:0/a-21:0); enzyme: 1-Acyl-sn-glycerol-3-phosphate acyltransferase
4. PA(a-25:0/a-21:0) + Water => DG(a-25:0/a-21:0/0:0) + Phosphate; enzyme: Phosphatidate phosphatase
5. DG(a-25:0/a-21:0/0:0) + Isotetracosanoyl-CoA => TG(a-25:0/a-21:0/i-24:0) + Coenzyme A; enzyme: Diacylglycerol O-acyltransferase

## Proteins
Glycerol-3-phosphate dehydrogenase [NAD(+)], cytoplasmic (GPD1, Q5EA88)

## Metabolites
Anteisoheneicosanoyl-CoA; Anteisopentacosanoyl-CoA; Coenzyme A; DG(a-25:0/a-21:0/0:0); Dihydroxyacetone phosphate; Glycerol 3-phosphate; Hydrogen Ion; Isotetracosanoyl-CoA; LysoPA(a-25:0/0:0); NAD; NADH; PA(a-25:0/a-21:0); Phosphate; TG(a-25:0/a-21:0/i-24:0); Water